AGORA2 Salmonella enterica subsp enterica serovar Enteritidis str CDC 2010K 1455: Pyrimidine synthesis
Organism: Salmonella enterica subsp enterica serovar Enteritidis str CDC 2010K 1455
23 reactions and 17 genes.

1. Carbamoyl-Phosphate Synthase (Glutamine-Hydrolysing), EC 6.3.5.5
   2 ATP + L-glutamine + H2O + Bicarbonate => 2 ADP + Carbamoyl phosphate + L-glutamate + 2 H+ + phosphate  (cytosol)
   Genes: 886724.3.1816_4.peg or 886724.3.1817_1.peg

2. aspartate carbamoyltransferase, EC 2.1.3.2
   L-aspartate + Carbamoyl phosphate => N-Carbamoyl-L-aspartate + H+ + phosphate  (cytosol)
   Genes: 886724.3.1384_5.peg

3. Dihydroorotase, EC 3.5.2.3
   (S)-dihydroorotate + H2O <=> N-Carbamoyl-L-aspartate + H+  (cytosol)
   Genes: 886724.3.3902_6.peg

4. CTP Synthase (Glutamine), EC 6.3.4.2
   ATP + L-glutamine + H2O + UTP => ADP + CTP + L-glutamate + 2 H+ + phosphate  (cytosol)
   Genes: 886724.3.2582_19.peg

5. dihydoorotic acid dehydrogenase (quinone8), EC 1.3.5.2
   (S)-dihydroorotate + Ubiquinone-8 => Orotate + Ubiquinol-8  (cytosol)
   Genes: 886724.3.3514_12.peg

6. Orotidine-5-phosphate pyrophosphate phosphoribosyltransferase, EC 2.4.2.10
   Orotate + 5-Phospho-alpha-D-ribose 1-diphosphate => Orotidine 5-phosphate + Diphosphate  (cytosol)
   Genes: 886724.3.3008_13.peg

7. Orotidine-5-Phosphate Decarboxylase, EC 4.1.1.23
   H+ + Orotidine 5-phosphate => CO2 + UMP  (cytosol)
   Genes: 886724.3.1025_14.peg

8. dihydroorotic acid (menaquinone-8), EC 1.3.5.2
   (S)-dihydroorotate + Menaquinone 8 => Menaquinol 8 + Orotate  (cytosol)
   Genes: 886724.3.3514_12.peg

9. Uridine Kinase (ATP:Uridine), EC 2.7.1.213, 2.7.1.48
   ATP + Uridine => ADP + H+ + UMP  (cytosol)
   Genes: SEEE1455_RS38665

10. cytidine kinase (dCTP:Cytidine), EC 2.7.1.48
   Cytidine + dCTP => CMP + dCDP + H+  (cytosol)
   Genes: SEEE1455_RS38665

11. cytidine kinase (dUTP:Cytidine), EC 2.7.1.48
   Cytidine + dUTP => CMP + dUDP + H+  (cytosol)
   Genes: SEEE1455_RS38665

12. cytidine kinase (dATP:Cytidine), EC 2.7.1.48
   Cytidine + dATP => CMP + dADP + H+  (cytosol)
   Genes: SEEE1455_RS38665

13. cytidine kinase (dGTP:Cytidine), EC 2.7.1.48
   Cytidine + dGTP => CMP + dGDP + H+  (cytosol)
   Genes: SEEE1455_RS38665

14. cytidine kinase (dTTP:Cytidine), EC 2.7.1.48
   Cytidine + dTTP => CMP + dTDP + H+  (cytosol)
   Genes: SEEE1455_RS38665

15. uridine kinase (GTP:Uridine), EC 2.7.1.48
   GTP + Uridine => GDP + H+ + UMP  (cytosol)
   Genes: SEEE1455_RS38665

16. uridine kinase (ITP:Uridine), EC 2.7.1.48
   ITP(3-) + Uridine => H+ + IDP(3-) + UMP  (cytosol)
   Genes: SEEE1455_RS38665

17. uridine kinase (UTP:Uridine), EC 2.7.1.48
   Uridine + UTP => H+ + UDP + UMP  (cytosol)
   Genes: SEEE1455_RS38665

18. uridine kinase (dCTP:Uridine), EC 2.7.1.48
   dCTP + Uridine => dCDP + H+ + UMP  (cytosol)
   Genes: SEEE1455_RS38665

19. uridine kinase (dUTP:Uridine), EC 2.7.1.48
   dUTP + Uridine => dUDP + H+ + UMP  (cytosol)
   Genes: SEEE1455_RS38665

20. uridine kinase (dATP:Uridine), EC 2.7.1.48
   dATP + Uridine => dADP + H+ + UMP  (cytosol)
   Genes: SEEE1455_RS38665

21. uridine kinase (dGTP:Uridine), EC 2.7.1.48
   dGTP + Uridine => dGDP + H+ + UMP  (cytosol)
   Genes: SEEE1455_RS38665

22. uridine kinase (dTTP:Uridine), EC 2.7.1.48
   dTTP + Uridine => dTDP + H+ + UMP  (cytosol)
   Genes: SEEE1455_RS38665

23. yUMP synthetase, EC 4.2.1.70
   alpha-D-Ribose 5-phosphate + uracil <=> H2O + Pseudouridine 5-phosphate  (cytosol)
   Genes: (SEEE1455_RS41025 and SEEE1455_RS34290) or (SEEE1455_RS37185 and SEEE1455_RS42165 and SEEE1455_RS42420 and SEEE1455_RS38180 and SEEE1455_RS28760 and SEEE1455_RS25905)